Path2Models BMID000000140295: Sulfur metabolism
Organism: Eubacterium rectale (strain ATCC 33656 / VPI 0990)
7 reactions and 9 genes.
The model assigns no subsystems; reactions are grouped by the KEGG pathway of their KEGG reaction, so a group may be only a fragment of its pathway. Arrows are two-way because the pipeline did not curate directions.

1. O3-acetyl-L-serine:hydrogen-sulfide 2-amino-2-carboxyethyltransferase (MNXR30965_i), EC 2.5.1.47, 2.5.1.49, 2.5.1.65, 4.2.99.8
   acetate + L-cysteine zwitterion <=> O-acetyl-L-serine zwitterion + hydrogen sulfide  (intracellular)
   Genes: EUBREC_0318 or EUBREC_2477

2. acetyl-CoA:L-serine O-acetyltransferase (MNXR4808_i), EC 2.3.1.30
   CoA + O-acetyl-L-serine zwitterion <=> acetyl-CoA(4-) + L-serine  (intracellular)
   Genes: EUBREC_1577 or EUBREC_2657

3. Succinyl-CoA:L-homoserine O-succinyltransferase (MNXR3051_i), EC 2.3.1.46
   CoA + O-succinyl-L-homoserinate(1-) <=> L-homoserine zwitterion + succinyl-CoA(5-)  (intracellular)
   Genes: EUBREC_2217

4. AMP,sulfite:acceptor oxidoreductase (adenosine-5'-phosphosulfate-forming) (MNXR60852_i), EC 1.8.99.2
   H(+) + AMP + HSO(3)(-) + FAD <=> adenosine 5'-phosphosulfate + FADH2  (intracellular)
   Genes: EUBREC_2471 or EUBREC_2472

5. ATP:sulfate adenylyltransferase (MNXR4764_i), EC 2.7.7.4
   H(+) + ATP + sulfate <=> diphosphate(3-) + adenosine 5'-phosphosulfate  (intracellular)
   Genes: EUBREC_2469 or EUBREC_2470

6. ADP:sulfate adenylyltransferase (MNXR4859_i), EC 2.7.7.5
   H(+) + sulfate + ADP <=> adenosine 5'-phosphosulfate + phosphate  (intracellular)
   Genes: EUBREC_2469 or EUBREC_2470

7. Adenylylsulfate sulfohydrolase (MNXR5457_i), EC 3.6.2.1
   H2O + adenosine 5'-phosphosulfate <=> 2 H(+) + AMP + sulfate  (intracellular)
   Genes: EUBREC_2469 or EUBREC_2470